One subsystem of Th2_Cell_SpecificModel (HelikarLab/COMO), a genome-scale metabolic model of Homo sapiens: 206 reactions and 50 genes (part 2 of 2).

113. Long-Chain-Fatty-Acid Coenzyme A Ligase, EC 6.2.1.3
   10Z,13Z,16Z,19Z-Docosatetraenoic Acid + ATP + CoA → 10Z,13Z,16Z,19Z-Docosatetraenoyl Coenzyme A + AMP + Diphosphate  (cytoplasm)
   Genes: ACSL4 or ACSBG1 or ACSL3 or ACSBG2 or SLC27A2 or ACSL1 or ACSL6 or ACSL5

114. Long-Chain-Fatty-Acid Coenzyme A Ligase, EC 6.2.1.3
   12Z,15Z,18Z,21Z-Tetracosatetraenoic Acid + ATP + CoA → 12Z,15Z,18Z,21Z-Tetracosatetraenoyl Coenzyme A + AMP + Diphosphate  (cytoplasm)
   Genes: ACSL4 or ACSBG1 or ACSL3 or ACSBG2 or SLC27A2 or ACSL1 or ACSL6 or ACSL5

115. Long-Chain-Fatty-Acid Coenzyme A Ligase, EC 6.2.1.3
   11Z,14Z-Eicosadienoic Acid + ATP + CoA → (11Z,14Z)-Icosadienoyl Coenzyme A + AMP + Diphosphate  (cytoplasm)
   Genes: ACSL4 or ACSBG1 or ACSL3 or ACSBG2 or SLC27A2 or ACSL1 or ACSL6 or ACSL5

116. Very-Long-Chain 3-Oxoacyl Coenzyme A Synthase, EC 2.3.1.199
   (11Z,14Z)-Icosadienoyl Coenzyme A + H+ + Malonyl Coenzyme A → 3-Oxodocasa-Cis,Cis-13,16-Dienoyl Coenzyme A + CO2 + CoA  (cytoplasm)
   Genes: ELOVL5 or ELOVL1 or ELOVL4 or ELOVL3 or ELOVL7 or ELOVL6 or ELOVL2

117. Very-Long-Chain 3-Oxoacyl Coenzyme A Reductase, EC 1.1.1.330
   3-Oxodocasa-Cis,Cis-13,16-Dienoyl Coenzyme A + H+ + NADPH → (3S)-Hydroxy-Docasa-Cis,Cis-13,16-Dienoyl Coenzyme A + NADP+  (cytoplasm)
   Genes: HSD17B12

118. Very-Long-Chain (3R)-3-Hydroxyacyl Coenzyme A Dehydratase, EC 4.2.1.134
   (3S)-Hydroxy-Docasa-Cis,Cis-13,16-Dienoyl Coenzyme A → Trans,Cis,Cis-2,13,16-Docasatrienoyl Coenzyme A + H2O  (cytoplasm)
   Genes: HACD3 or HIGD2A or HACD1 or HACD4 or HACD2

119. Very-Long-Chain Enoyl Coenzyme A Reductase, EC 1.3.1.93
   Trans,Cis,Cis-2,13,16-Docasatrienoyl Coenzyme A + H+ + NADPH → 13Z,16Z-Docosadienoyl Coenzyme A + NADP+  (cytoplasm)
   Genes: TECR or TECRL

120. Long-Chain-Fatty-Acid Coenzyme A Ligase, EC 6.2.1.3
   13Z,16Z-Docosadienoic Acid + ATP + CoA → 13Z,16Z-Docosadienoyl Coenzyme A + AMP + Diphosphate  (cytoplasm)
   Genes: ACSL4 or ACSBG1 or ACSL3 or ACSBG2 or SLC27A2 or ACSL1 or ACSL6 or ACSL5

121. Long-Chain-Fatty-Acid Coenzyme A Ligase, EC 6.2.1.3
   10Z,13Z,16Z-Docosatriynoic Acid + ATP + CoA → 10Z,13Z,16Z-Docosatrienoyl Coenzyme A + AMP + Diphosphate  (cytoplasm)
   Genes: ACSL4 or ACSBG1 or ACSL3 or ACSBG2 or SLC27A2 or ACSL1 or ACSL6 or ACSL5

122. Very-Long-Chain 3-Oxoacyl Coenzyme A Synthase, EC 2.3.1.199
   H+ + Heptadecanoyl Coenzyme A + Malonyl Coenzyme A → 3-Oxononadecanoyl Coenzyme A + CO2 + CoA  (cytoplasm)
   Genes: ELOVL5 or ELOVL1 or ELOVL4 or ELOVL3 or ELOVL7 or ELOVL6 or ELOVL2

123. Very-Long-Chain 3-Oxoacyl Coenzyme A Reductase, EC 1.1.1.330
   3-Oxononadecanoyl Coenzyme A + H+ + NADPH → 3-Hydroxynonadecanoyl Coenzyme A + NADP+  (cytoplasm)
   Genes: HSD17B12

124. Very-Long-Chain (3R)-3-Hydroxyacyl Coenzyme A Dehydratase, EC 4.2.1.134
   3-Hydroxynonadecanoyl Coenzyme A → (2E)-Nonadecenoyl Coenzyme A + H2O  (cytoplasm)
   Genes: HACD3 or HIGD2A or HACD1 or HACD4 or HACD2

125. Very-Long-Chain Enoyl Coenzyme A Reductase, EC 1.3.1.93
   (2E)-Nonadecenoyl Coenzyme A + H+ + NADPH → Nonadecanoyl Coenzyme A + NADP+  (cytoplasm)
   Genes: TECR or TECRL

126. Very-Long-Chain 3-Oxoacyl Coenzyme A Synthase, EC 2.3.1.199
   7Z-Octadecenoyl Coenzyme A + H+ + Malonyl Coenzyme A → 3-Oxo-9-Cis-Eicosenoyl Coenzyme A + CO2 + CoA  (cytoplasm)
   Genes: ELOVL5 or ELOVL1 or ELOVL4 or ELOVL3 or ELOVL7 or ELOVL6 or ELOVL2

127. Very-Long-Chain 3-Oxoacyl Coenzyme A Reductase, EC 1.1.1.330
   3-Oxo-9-Cis-Eicosenoyl Coenzyme A + H+ + NADPH → 3(S)-Hydroxy-9-Cis-Eicosenoyl Coenzyme A + NADP+  (cytoplasm)
   Genes: HSD17B12

128. Very-Long-Chain (3R)-3-Hydroxyacyl Coenzyme A Dehydratase, EC 4.2.1.134
   3(S)-Hydroxy-9-Cis-Eicosenoyl Coenzyme A → Trans,Cis-2,9-Eicosadienoyl Coenzyme A + H2O  (cytoplasm)
   Genes: HACD3 or HIGD2A or HACD1 or HACD4 or HACD2

129. Very-Long-Chain Enoyl Coenzyme A Reductase, EC 1.3.1.93
   Trans,Cis-2,9-Eicosadienoyl Coenzyme A + H+ + NADPH → 9Z-Eicosenoyl Coenzyme A + NADP+  (cytoplasm)
   Genes: TECR or TECRL

130. Linoleoyl Coenzyme A, Ferrocytochrome B5:Oxygen Oxidoreductase (6, 7 Cis-Dehydrogenating), EC 1.14.19.3
   H+ + Linoleic Coenzyme A + NADPH + Oxygen → 2 H2O + Gamma-Linolenoyl Coenzyme A + NADP+  (cytoplasm)
   Genes: FADS2 or FADS1 or FADS3

131. HMR 2374, EC 2.3.1.85
   3-Oxo-Dihomo-Gama-Linolenoyl Coenzyme A + H+ + NADPH → 3(S)-Hydroxy-Dihomo-Gama-Linolenoyl Coenzyme A + NADP+  (cytoplasm)

132. HMR 2376, EC 2.3.1.85
   3(S)-Hydroxy-Dihomo-Gama-Linolenoyl Coenzyme A → Trans-2-Cis,Cis,Cis-8,11,14-Eicosatetraenoyl Coenzyme A + H2O  (cytoplasm)

133. HMR 2391, EC 2.3.1.85
   2E,7Z,10Z,13Z,16Z-Docosapentaenoyl Coenzyme A + H+ + NADPH → Adrenoyl Coenzyme A + NADP+  (cytoplasm)

134. HMR 2403, EC 2.3.1.85
   H+ + NADPH + Oxygen + (9Z,12Z,15Z,18Z)-Tetracosatetraenoyl Coenzyme A → 2 H2O + NADP+ + Tetracosa-6,9,12,15,18-All-Cis-Pentaenoyl Coenzyme A  (cytoplasm)

135. HMR 2472, EC 1.14.19.-
   H+ + Alpha-Linolenoyl Coenzyme A + NADPH + Oxygen → 2 H2O + NADP+ + Stearidonoyl Coenzyme A  (cytoplasm)
   Genes: FADS2 or FADS1 or FADS3

136. Fatty-Acyl Coenzyme A Elongation (N-C20:4CoA), EC 2.3.1.86
   5 H+ + Malonyl Coenzyme A + 4 NADPH + Oxygen + Stearidonoyl Coenzyme A → CO2 + CoA + (8Z,11Z,14Z,17Z)-Eicosatetraenoyl Coenzyme A + 3 H2O + 4 NADP+  (cytoplasm)
   Genes: ELOVL4 or ELOVL6 or ELOVL5 or ELOVL2
   Note: fatty acid elongation step NJ

137. Fatty Acyl Coenzyme A Desaturase (N-C20:4CoA -> N-C20:5CoA), EC 1.14.19.1
   (8Z,11Z,14Z,17Z)-Eicosatetraenoyl Coenzyme A + H+ + NADH + Oxygen → 2 H2O + NAD+ + Eicosa-5,8,11,14,17-All-Cis-Pentaenoyl Coenzyme A  (cytoplasm)
   Genes: FADS1
   Note: for homo sapiens, noted to actually be NADH-cyt b5, using NADH at present NJ

138. Fatty-Acyl Coenzyme A Elongation (N-C20:5CoA), EC 2.3.1.86
   5 H+ + Malonyl Coenzyme A + 4 NADPH + Oxygen + Eicosa-5,8,11,14,17-All-Cis-Pentaenoyl Coenzyme A → Docosa-7,10,13,16,19-All-Cis-Pentaenoyl Coenzyme A + CO2 + CoA + 3 H2O + 4 NADP+  (cytoplasm)
   Genes: ELOVL4 or ELOVL6 or ELOVL5 or ELOVL2
   Note: fatty acid elongation step NJ

139. HMR 2495, EC 2.3.1.199
   Docosa-7,10,13,16,19-All-Cis-Pentaenoyl Coenzyme A + H+ + NADPH + Oxygen → Cervonyl Coenzyme A + 2 H2O + NADP+  (cytoplasm)

140. HMR 2484, EC 1.14.19.-
   (8Z,11Z,14Z,17Z)-Eicosatetraenoyl Coenzyme A + H+ + NADPH + Oxygen → 2 H2O + NADP+ + Eicosa-5,8,11,14,17-All-Cis-Pentaenoyl Coenzyme A  (cytoplasm)
   Genes: FADS2 or FADS1 or FADS3

141. Very-Long-Chain 3-Oxoacyl Coenzyme A Synthase, EC 2.3.1.199
   H+ + Alpha-Linolenoyl Coenzyme A + Malonyl Coenzyme A → 3-Oxoeicosa-Cis,Cis,Cis-11,14,17-Trienoyl Coenzyme A + CO2 + CoA  (cytoplasm)
   Genes: ELOVL5 or ELOVL1 or ELOVL4 or ELOVL3 or ELOVL7 or ELOVL6 or ELOVL2

142. Very-Long-Chain 3-Oxoacyl Coenzyme A Reductase, EC 1.1.1.330
   3-Oxoeicosa-Cis,Cis,Cis-11,14,17-Trienoyl Coenzyme A + H+ + NADPH → (3S)-Hydroxy-Eicosa-Cis,Cis,Cis-11,14,17-Trienoyl Coenzyme A + NADP+  (cytoplasm)
   Genes: HSD17B12

143. Very-Long-Chain (3R)-3-Hydroxyacyl Coenzyme A Dehydratase, EC 4.2.1.134
   (3S)-Hydroxy-Eicosa-Cis,Cis,Cis-11,14,17-Trienoyl Coenzyme A → Trans,Cis,Cis,Cis-2,11,14,17-Eicosatetraenoyl Coenzyme A + H2O  (cytoplasm)
   Genes: HACD3 or HIGD2A or HACD1 or HACD4 or HACD2

144. Very-Long-Chain Enoyl Coenzyme A Reductase, EC 1.3.1.93
   Trans,Cis,Cis,Cis-2,11,14,17-Eicosatetraenoyl Coenzyme A + H+ + NADPH → 11Z,14Z,17Z-Eicosatrienoyl Coenzyme A + NADP+  (cytoplasm)
   Genes: TECR or TECRL

145. HMR 2560, EC 1.14.19.1
   15R-Hydroxy-5Z,8Z,11Z,13E,17Z-Eicosapentaenoic Acid + H2O ⇌ 15(S)-Hydroperoxy-Epe + 2 H+  (cytoplasm)

146. HMR 2558, EC 1.3.1.93
   15(S)-Hydroperoxy-Epe + 2 H+ → 15S-Hydroperoxyeicosatetraenoate  (cytoplasm)

147. Prostaglandin-Endoperoxide Synthase, EC 1.14.99.1
   H+ + NADPH + 2 Oxygen + Timnodonic Acid C20:5, N-3 → Prostaglandin H3 + H2O + NADP+  (cytoplasm)
   Genes: PTGS2 or PTGS1 or TBCB

148. Long-Chain-Fatty-Acid Coenzyme A Ligase, EC 6.2.1.3
   ATP + CoA + Dodecanoic Acid → AMP + Lauroyl Coenzyme A + Diphosphate  (endoplasmic_reticulum)
   Genes: ACSL4 or ACSBG1 or ACSL3 or ACSBG2 or SLC27A2 or ACSL1 or ACSL6 or ACSL5

149. Long-Chain-Fatty-Acid Coenzyme A Ligase, EC 6.2.1.3
   Tridecanoic Acid + ATP + CoA → Tridecanoyl Coenzyme A + AMP + Diphosphate  (endoplasmic_reticulum)
   Genes: ACSL4 or ACSBG1 or ACSL3 or ACSBG2 or SLC27A2 or ACSL1 or ACSL6 or ACSL5

150. Long-Chain-Fatty-Acid Coenzyme A Ligase, EC 6.2.1.3
   ATP + CoA + Tetradecanoic Acid → AMP + Diphosphate + Myristoyl Coenzyme A  (endoplasmic_reticulum)
   Genes: ACSL4 or ACSBG1 or ACSL3 or ACSBG2 or SLC27A2 or ACSL1 or ACSL6 or ACSL5

151. Long-Chain-Fatty-Acid Coenzyme A Ligase, EC 6.2.1.3
   5Z-Tetradecenoic Acid + ATP + CoA → 5Z-Tetradecenoyl Coenzyme A + AMP + Diphosphate  (endoplasmic_reticulum)
   Genes: ACSL4 or ACSBG1 or ACSL3 or ACSBG2 or SLC27A2 or ACSL1 or ACSL6 or ACSL5

152. Long-Chain-Fatty-Acid Coenzyme A Ligase, EC 6.2.1.3
   ATP + CoA + 9E-Tetradecenoic Acid (N-C14:1) → 9E-Tetradecenoyl Coenzyme A + AMP + Diphosphate  (endoplasmic_reticulum)
   Genes: ACSL4 or ACSBG1 or ACSL3 or ACSBG2 or SLC27A2 or ACSL1 or ACSL6 or ACSL5

153. Long-Chain-Fatty-Acid Coenzyme A Ligase, EC 6.2.1.3
   7Z-Tetradecenoic Acid + ATP + CoA → Cis-Myrist-7-Enoyl Coenzyme A + AMP + Diphosphate  (endoplasmic_reticulum)
   Genes: ACSL4 or ACSBG1 or ACSL3 or ACSBG2 or SLC27A2 or ACSL1 or ACSL6 or ACSL5

154. Long-Chain-Fatty-Acid Coenzyme A Ligase, EC 6.2.1.3
   ATP + CoA + Pentadecanoic Acid → AMP + Diphosphate + Pentadecanoyl Coenzyme A  (endoplasmic_reticulum)
   Genes: ACSL4 or ACSBG1 or ACSL3 or ACSBG2 or SLC27A2 or ACSL1 or ACSL6 or ACSL5

155. Long-Chain-Fatty-Acid Coenzyme A Ligase, EC 6.2.1.3
   7Z-Hexadecenoic Acid + ATP + CoA → 7Z-Hexadecenoyl Coenzyme A + AMP + Diphosphate  (endoplasmic_reticulum)
   Genes: ACSL4 or ACSBG1 or ACSL3 or ACSBG2 or SLC27A2 or ACSL1 or ACSL6 or ACSL5

156. Long-Chain-Fatty-Acid Coenzyme A Ligase, EC 6.2.1.3
   ATP + CoA + Margaric Acid → AMP + Heptadecanoyl Coenzyme A + Diphosphate  (endoplasmic_reticulum)
   Genes: ACSL4 or ACSBG1 or ACSL3 or ACSBG2 or SLC27A2 or ACSL1 or ACSL6 or ACSL5

157. Long-Chain-Fatty-Acid Coenzyme A Ligase, EC 6.2.1.3
   10Z-Heptadecenoic Acid + ATP + CoA → 10Z-Heptadecenoyl Coenzyme A + AMP + Diphosphate  (endoplasmic_reticulum)
   Genes: ACSL4 or ACSBG1 or ACSL3 or ACSBG2 or SLC27A2 or ACSL1 or ACSL6 or ACSL5

158. Long-Chain-Fatty-Acid Coenzyme A Ligase, EC 6.2.1.3
   9Z-Heptadecenoic Acid + ATP + CoA → 9Z-Heptadecenoyl Coenzyme A + AMP + Diphosphate  (endoplasmic_reticulum)
   Genes: ACSL4 or ACSBG1 or ACSL3 or ACSBG2 or SLC27A2 or ACSL1 or ACSL6 or ACSL5

159. Long-Chain-Fatty-Acid Coenzyme A Ligase, EC 6.2.1.3
   ATP + CoA + Octadecanoate (N-C18:0) → AMP + Diphosphate + Stearoyl Coenzyme A (N-C18:0 Coenzyme A)  (endoplasmic_reticulum)
   Genes: ACSL4 or ACSBG1 or ACOT2 or ACSL3 or ACSBG2 or SLC27A2 or ACSL1 or ACSL6 or ACOT4 or ACSL5

160. Long-Chain-Fatty-Acid Coenzyme A Ligase, EC 6.2.1.3
   ATP + CoA + (9E)-Octadecenoic Acid → 9E-Octadecenoic Acid + AMP + Diphosphate  (endoplasmic_reticulum)
   Genes: ACSL4 or ACSBG1 or ACSL3 or ACSBG2 or SLC27A2 or ACSL1 or ACSL6 or ACSL5

161. Long-Chain-Fatty-Acid Coenzyme A Ligase, EC 6.2.1.3
   13Z-Octadecenoic Acid + ATP + CoA → 13Z-Octadecenoyl Coenzyme A + AMP + Diphosphate  (endoplasmic_reticulum)
   Genes: ACSL4 or ACSBG1 or ACSL3 or ACSBG2 or SLC27A2 or ACSL1 or ACSL6 or ACSL5

162. Long-Chain-Fatty-Acid Coenzyme A Ligase, EC 6.2.1.3
   ATP + CoA + Vaccenic Acid → AMP + Diphosphate + 11Z-Octadecenoyl Coenzyme A  (endoplasmic_reticulum)
   Genes: ACSL4 or ACSBG1 or ACSL3 or ACSBG2 or SLC27A2 or ACSL1 or ACSL6 or ACSL5

163. Long-Chain-Fatty-Acid Coenzyme A Ligase, EC 6.2.1.3
   ATP + CoA + Linoelaidic Acid (All Trans C18:2) → AMP + (6Z,9Z)-Octadecadienoyl Coenzyme A + Diphosphate  (endoplasmic_reticulum)
   Genes: ACSL4 or ACSBG1 or ACSL3 or ACSBG2 or SLC27A2 or ACSL1 or ACSL6 or ACSL5

164. Long-Chain-Fatty-Acid Coenzyme A Ligase, EC 6.2.1.3
   Nonadecanoic Acid + ATP + CoA → Nonadecanoyl Coenzyme A + AMP + Diphosphate  (endoplasmic_reticulum)
   Genes: ACSL4 or ACSBG1 or ACSL3 or ACSBG2 or SLC27A2 or ACSL1 or ACSL6 or ACSL5

165. Long-Chain-Fatty-Acid Coenzyme A Ligase, EC 6.2.1.3
   Arachidic Acid + ATP + CoA → AMP + Arachidoyl Coenzyme A + Diphosphate  (endoplasmic_reticulum)
   Genes: ACSL4 or ACSBG1 or ACSL3 or ACSBG2 or SLC27A2 or ACSL1 or ACSL6 or ACSL5

166. Long-Chain-Fatty-Acid Coenzyme A Ligase, EC 6.2.1.3
   11-Cis-Eicosenoate + ATP + CoA → 11Z-Eicosenoyl Coenzyme A + AMP + Diphosphate  (endoplasmic_reticulum)
   Genes: ACSL4 or ACSBG1 or ACSL3 or ACSBG2 or SLC27A2 or ACSL1 or ACSL6 or ACSL5

167. Long-Chain-Fatty-Acid Coenzyme A Ligase, EC 6.2.1.3
   13Z-Eicosenoic Acid + ATP + CoA → 13Z-Eicosenoyl Coenzyme A + AMP + Diphosphate  (endoplasmic_reticulum)
   Genes: ACSL4 or ACSBG1 or ACSL3 or ACSBG2 or SLC27A2 or ACSL1 or ACSL6 or ACSL5

168. Long-Chain-Fatty-Acid Coenzyme A Ligase, EC 6.2.1.3
   9Z-Eicosenoic Acid + ATP + CoA → 9Z-Eicosenoyl Coenzyme A + AMP + Diphosphate  (endoplasmic_reticulum)
   Genes: ACSL4 or ACSBG1 or ACSL3 or ACSBG2 or SLC27A2 or ACSL1 or ACSL6 or ACSL5

169. Long-Chain-Fatty-Acid Coenzyme A Ligase, EC 6.2.1.3
   8Z,11Z-Eicosadienoic Acid + ATP + CoA → 8Z,11Z-Eicosadienoyl Coenzyme A + AMP + Diphosphate  (endoplasmic_reticulum)
   Genes: ACSL4 or ACSBG1 or ACSL3 or ACSBG2 or SLC27A2 or ACSL1 or ACSL6 or ACSL5

170. Long-Chain-Fatty-Acid Coenzyme A Ligase, EC 6.2.1.3
   5Z,8Z,11Z-Eicosatrienoic Acid + ATP + CoA → 5Z,8Z,11Z-Eicosatrienoyl Coenzyme A + AMP + H+ + Diphosphate  (endoplasmic_reticulum)
   Genes: ACSL4 or ACSBG1 or ACSL3 or ACSBG2 or SLC27A2 or ACSL1 or ACSL6 or ACSL5

171. Long-Chain-Fatty-Acid Coenzyme A Ligase, EC 6.2.1.3
   Heneicosanoic Acid + ATP + CoA → Heneicosanoyl Coenzyme A + AMP + Diphosphate  (endoplasmic_reticulum)
   Genes: ACSL4 or ACSBG1 or ACSL3 or ACSBG2 or SLC27A2 or ACSL1 or ACSL6 or ACSL5

172. Long-Chain-Fatty-Acid Coenzyme A Ligase, EC 6.2.1.3
   ATP + CoA + Docosanoic Acid → AMP + Docosanoyl Coenzyme A + Diphosphate  (endoplasmic_reticulum)
   Genes: ACSL4 or ACSBG1 or ACSL3 or ACSBG2 or SLC27A2 or ACSL1 or ACSL6 or ACSL5

173. Long-Chain-Fatty-Acid Coenzyme A Ligase, EC 6.2.1.3
   ATP + CoA + 13-Docosenoate → Docosenoyl Coenzyme A + AMP + Diphosphate  (endoplasmic_reticulum)
   Genes: ACSL4 or ACSBG1 or ACSL3 or ACSBG2 or SLC27A2 or ACSL1 or ACSL6 or ACSL5

174. Long-Chain-Fatty-Acid Coenzyme A Ligase, EC 6.2.1.3
   11Z-Docosenoic Acid + ATP + CoA → 11Z-Docosenoyl Coenzyme A + AMP + Diphosphate  (endoplasmic_reticulum)
   Genes: ACSL4 or ACSBG1 or ACSL3 or ACSBG2 or SLC27A2 or ACSL1 or ACSL6 or ACSL5

175. Long-Chain-Fatty-Acid Coenzyme A Ligase, EC 6.2.1.3
   Tricosanoic Acid + ATP + CoA → Tricosanoyl Coenzyme A + AMP + Diphosphate  (endoplasmic_reticulum)
   Genes: ACSL4 or ACSBG1 or ACSL3 or ACSBG2 or SLC27A2 or ACSL1 or ACSL6 or ACSL5

176. Long-Chain-Fatty-Acid Coenzyme A Ligase, EC 6.2.1.3
   ATP + CoA + Lignocerate → AMP + Diphosphate + Tetracosanoyl Coenzyme A  (endoplasmic_reticulum)
   Genes: ACSL4 or ACSBG1 or ACSL3 or ACSBG2 or SLC27A2 or ACSL1 or ACSL6 or ACSL5

177. Long-Chain-Fatty-Acid Coenzyme A Ligase, EC 6.2.1.3
   ATP + CoA + Nervonic Acid → AMP + Cis-15-Tetracosenoyl Coenzyme A + Diphosphate  (endoplasmic_reticulum)
   Genes: ACSL4 or ACSBG1 or ACSL3 or ACSBG2 or SLC27A2 or ACSL1 or ACSL6 or ACSL5

178. Long-Chain-Fatty-Acid Coenzyme A Ligase, EC 6.2.1.3
   ATP + CoA + Cerotic Acid → AMP + Hexacosanoyl Coenzyme A + Diphosphate  (endoplasmic_reticulum)
   Genes: ACSL4 or ACSBG1 or ACSL3 or ACSBG2 or SLC27A2 or ACSL1 or ACSL6 or ACSL5

179. Long-Chain-Fatty-Acid Coenzyme A Ligase, EC 6.2.1.3
   17Z-Hexacosenoic Acid + ATP + CoA → 17Z-Hexacosenoyl Coenzyme A + AMP + Diphosphate  (endoplasmic_reticulum)
   Genes: ACSL4 or ACSBG1 or ACSL3 or ACSBG2 or SLC27A2 or ACSL1 or ACSL6 or ACSL5

180. Long-Chain-Fatty-Acid Coenzyme A Ligase, EC 6.2.1.3
   ATP + CoA + Stearidonic Acid C18:4, N-3 → AMP + Diphosphate + Stearidonoyl Coenzyme A  (endoplasmic_reticulum)
   Genes: ACSL4 or ACSBG1 or ACSL3 or ACSBG2 or SLC27A2 or ACSL1 or ACSL6 or ACSL5

181. Long-Chain-Fatty-Acid Coenzyme A Ligase, EC 6.2.1.3
   ATP + CoA + Omega-3-Arachidonic Acid → AMP + (8Z,11Z,14Z,17Z)-Eicosatetraenoyl Coenzyme A + Diphosphate  (endoplasmic_reticulum)
   Genes: ACSL4 or ACSBG1 or ACSL3 or ACSBG2 or SLC27A2 or ACSL1 or ACSL6 or ACSL5

182. Long-Chain-Fatty-Acid Coenzyme A Ligase, EC 6.2.1.3
   ATP + Docosapentaenoic Acid + CoA → AMP + Docosa-7,10,13,16,19-All-Cis-Pentaenoyl Coenzyme A + Diphosphate  (endoplasmic_reticulum)
   Genes: ACSL4 or ACSBG1 or ACSL3 or ACSBG2 or SLC27A2 or ACSL1 or ACSL6 or ACSL5

183. Long-Chain-Fatty-Acid Coenzyme A Ligase, EC 6.2.1.3
   ATP + CoA + 9Z,12Z,15Z,18Z,21Z-Tetracosapentaenoic Acid → AMP + Diphosphate + (9Z,12Z,15Z,18Z,21Z)-Tetracosapentaenoyl Coenzyme A  (endoplasmic_reticulum)
   Genes: ACSL4 or ACSBG1 or ACSL3 or ACSBG2 or SLC27A2 or ACSL1 or ACSL6 or ACSL5

184. Long-Chain-Fatty-Acid Coenzyme A Ligase, EC 6.2.1.3
   ATP + CoA + Cervonic Acid, C22:6 N-3 → AMP + Cervonyl Coenzyme A + Diphosphate  (endoplasmic_reticulum)
   Genes: ACSL4 or ACSBG1 or ACSL3 or ACSBG2 or SLC27A2 or ACSL1 or ACSL6 or ACSL5

185. Long-Chain-Fatty-Acid Coenzyme A Ligase, EC 6.2.1.3
   11Z,14Z,17Z-Eicosatrienoic Acid + ATP + CoA → 11Z,14Z,17Z-Eicosatrienoyl Coenzyme A + AMP + Diphosphate  (endoplasmic_reticulum)
   Genes: ACSL4 or ACSBG1 or ACSL3 or ACSBG2 or SLC27A2 or ACSL1 or ACSL6 or ACSL5

186. Long-Chain-Fatty-Acid Coenzyme A Ligase, EC 6.2.1.3
   13Z,16Z,19Z-Docosatrienoic Acid + ATP + CoA → 13Z,16Z,19Z-Docosatrienoyl Coenzyme A + AMP + Diphosphate  (endoplasmic_reticulum)
   Genes: ACSL4 or ACSBG1 or ACSL3 or ACSBG2 or SLC27A2 or ACSL1 or ACSL6 or ACSL5

187. Long-Chain-Fatty-Acid Coenzyme A Ligase, EC 6.2.1.3
   ATP + CoA + Dihomo-Gamma-Linolenate → AMP + Dihomo-Gamma-Linolenyl Coenzyme A + Diphosphate  (endoplasmic_reticulum)
   Genes: ACSL4 or ACSBG1 or ACSL3 or ACSBG2 or SLC27A2 or ACSL1 or ACSL6 or ACSL5

188. Long-Chain-Fatty-Acid Coenzyme A Ligase, EC 6.2.1.3
   Adrenic Acid + ATP + CoA → Adrenoyl Coenzyme A + AMP + Diphosphate  (endoplasmic_reticulum)
   Genes: ACSL4 or ACSBG1 or ACSL3 or ACSBG2 or SLC27A2 or ACSL1 or ACSL6 or ACSL5

189. Long-Chain-Fatty-Acid Coenzyme A Ligase, EC 6.2.1.3
   ATP + CoA + 9Z,12Z,15Z,18Z-Tetracosatetraenoic Acid → AMP + Diphosphate + (9Z,12Z,15Z,18Z)-Tetracosatetraenoyl Coenzyme A  (endoplasmic_reticulum)
   Genes: ACSL4 or ACSBG1 or ACSL3 or ACSBG2 or SLC27A2 or ACSL1 or ACSL6 or ACSL5

190. Long-Chain-Fatty-Acid Coenzyme A Ligase, EC 6.2.1.3
   ATP + CoA + (4Z,7Z,10Z,13Z,16Z)-Docosa-4,7,10,13,16-Pentaenoic Acid → AMP + (4Z,7Z,10Z,13Z,16Z)-Docosapentaenoyl Coenzyme A + Diphosphate  (endoplasmic_reticulum)
   Genes: ACSL4 or ACSBG1 or ACSL3 or ACSBG2 or SLC27A2 or ACSL1 or ACSL6 or ACSL5

191. Long-Chain-Fatty-Acid Coenzyme A Ligase, EC 6.2.1.3
   11Z,14Z-Eicosadienoic Acid + ATP + CoA → (11Z,14Z)-Icosadienoyl Coenzyme A + AMP + Diphosphate  (endoplasmic_reticulum)
   Genes: ACSL4 or ACSBG1 or ACSL3 or ACSBG2 or SLC27A2 or ACSL1 or ACSL6 or ACSL5

192. Long-Chain-Fatty-Acid Coenzyme A Ligase, EC 6.2.1.3
   13Z,16Z-Docosadienoic Acid + ATP + CoA → 13Z,16Z-Docosadienoyl Coenzyme A + AMP + Diphosphate  (endoplasmic_reticulum)
   Genes: ACSL4 or ACSBG1 or ACSL3 or ACSBG2 or SLC27A2 or ACSL1 or ACSL6 or ACSL5

193. 2, 4-Dienoyl Coenzyme A Reductase (NADPH), EC 1.3.1.34
   2-Trans-Cis,Cis,Cis,Cis-4,8,11,14-Eicosapentaenoyl Coenzyme A + H+ + NADPH → Trans-3-Cis-8,11,14-Eicosatetraenoyl Coenzyme A + NADP+  (mitochondrion)
   Genes: DECR1 or DECR2

194. Dodecenoyl Coenzyme A Isomerase, EC 5.3.3.8, 5.3.3.-
   Trans-3-Cis-8,11,14-Eicosatetraenoyl Coenzyme A → Trans-2-Cis,Cis,Cis-8,11,14-Eicosatetraenoyl Coenzyme A  (mitochondrion)
   Genes: ECH1 or ECI1 or ECI2

195. Enoyl Coenzyme A Hydratase, EC 4.2.1.17
   Trans-2-Cis,Cis,Cis-8,11,14-Eicosatetraenoyl Coenzyme A + H2O → 3(S)-Hydroxy-Dihomo-Gama-Linolenoyl Coenzyme A  (mitochondrion)
   Genes: HADHA or ECHS1

196. 3-Hydroxyacyl Coenzyme A Dehydrogenase, EC 1.1.1.35, 1.1.1.211
   3(S)-Hydroxy-Dihomo-Gama-Linolenoyl Coenzyme A + NAD+ → 3-Oxo-Dihomo-Gama-Linolenoyl Coenzyme A + H+ + NADH  (mitochondrion)
   Genes: HSD17B10 or HADHA or HADH

197. Acetyl Coenzyme A C-Acyltransferase, EC 2.3.1.16, 1.1.1.211
   3-Oxo-Dihomo-Gama-Linolenoyl Coenzyme A + CoA → Acetyl Coenzyme A + Gamma-Linolenoyl Coenzyme A  (mitochondrion)
   Genes: HADHA or HADHB or ACAA2

198. Acetyl Coenzyme A C-Acyltransferase, EC 2.3.1.16, 1.1.1.211
   4Z,7Z,10Z-Hexadecatrienoyl Coenzyme A + Acetyl Coenzyme A ⇌ 3-Oxo-6Z,9Z,12Z-Octadecatrienoyl Coenzyme A + CoA  (mitochondrion)
   Genes: HADHA or HADHB or ACAA2

199. 3-Hydroxyacyl Coenzyme A Dehydrogenase, EC 1.1.1.35, 1.1.1.211
   3(S)-Hydroxy-6Z,9Z,12Z-Octadecatrienoyl Coenzyme A + NAD+ ⇌ 3-Oxo-6Z,9Z,12Z-Octadecatrienoyl Coenzyme A + H+ + NADH  (mitochondrion)
   Genes: HSD17B10 or HADHA or HADH

200. Medium-Chain Acyl Coenzyme A Dehydrogenase, EC 1.3.8.7, 1.3.8.8, 1.3.8.9, 1.3.99.-
   FAD + Gamma-Linolenoyl Coenzyme A → 2E,6Z,9Z,12Z-Octadecatetraenoyl Coenzyme A + FADH2  (mitochondrion)
   Genes: ACADVL or ACADL or ACADM or ACAD9

201. Enoyl Coenzyme A Hydratase, EC 4.2.1.17
   2E,6Z,9Z,12Z-Octadecatetraenoyl Coenzyme A + H2O → 3(S)-Hydroxy-6Z,9Z,12Z-Octadecatrienoyl Coenzyme A  (mitochondrion)
   Genes: HADHA or ECHS1

202. Medium-Chain Acyl Coenzyme A Dehydrogenase, EC 1.3.8.7, 1.3.8.8, 1.3.8.9, 1.3.99.-
   Dihomo-Gamma-Linolenyl Coenzyme A + FAD → Trans-2-Cis,Cis,Cis-8,11,14-Eicosatetraenoyl Coenzyme A + FADH2  (mitochondrion)
   Genes: ACADVL or ACADL or ACADM or ACAD9

203. Medium-Chain Acyl Coenzyme A Dehydrogenase, EC 1.3.8.7, 1.3.8.8, 1.3.8.9, 1.3.99.-
   4Z,7Z,10Z-Hexadecatrienoyl Coenzyme A + Oxygen → 2E,4Z,7Z,10Z-Hexadecatetraenoyl Coenzyme A + Hydrogen Peroxide  (mitochondrion)
   Genes: ACADVL or ACADL or ACADM or ACAD9

204. 2, 4-Dienoyl Coenzyme A Reductase (NADPH), EC 1.3.1.34
   2E,4Z,7Z,10Z-Hexadecatetraenoyl Coenzyme A + H+ + NADPH ⇌ 3Z,7Z,10Z-Hexadecatrienoyl Coenzyme A + NADP+  (mitochondrion)
   Genes: DECR1 or DECR2

205. B-Ketoacyl Synthetase (Palmitate, N-C16:0), EC 2.3.1.85
   Acetyl Coenzyme A + 20 H+ + 7 Malonyl Coenzyme A + 14 NADPH → 7 CO2 + 8 CoA + 6 H2O + Hexadecanoate (N-C16:0) + 14 NADP+  (cytoplasm)
   Genes: ((FASN)) or ((FASN) and (ELOVL6)) and ((ELOVL5)) and ((ELOVL2))

206. Fas180, EC 2.7.1.91
   3 H+ + Hexadecanoate (N-C16:0) + Malonyl Coenzyme A + 2 NADPH → CO2 + CoA + H2O + 2 NADP+ + Octadecanoate (N-C18:0)  (cytoplasm)
   Note: taken from adipocyte model

Subsystem: Fatty acid synthesis